One subsystem of Generated by homology with MetaCyc database (JunGeng/Microbiota-D3), a genome-scale metabolic model of Phocaeicola vulgatus ATCC 8482: 5 reactions and 6 genes.

- L-aspartate 4-semialdehyde + pyruvate => (2S,4S)-4-hydroxy-2,3,4,5-tetrahydrodipicolinate + H+ + H2O in the system. 4-hydroxy-tetrahydrodipicolinate synthase (EC 4.3.3.7), encoded by dapA. PMID 20503968. KEGG R10147, R02292.
- L,L-diaminopimelate <=> meso-diaminopimelate in the system. diaminopimelate epimerase (EC 5.1.1.7), encoded by dapF. Rhea 15396; KEGG R02735.
- meso-diaminopimelate + H+ => CO2 + L-lysine in the system. diaminopimelate decarboxylase (EC 4.1.1.20), encoded by lysA. Rhea 15102; KEGG R00451.
- ATP + L-aspartate => ADP + L-aspartyl-4-phosphate in the system. aspartate kinase;aspartokinase (EC 2.7.2.4), encoded by BVU_RS19340 or thrA. Rhea 23779; KEGG R00480.
- L-aspartate 4-semialdehyde + NADP+ + phosphate <=> L-aspartyl-4-phosphate + NADPH + H+ in the system. aspartate semialdehyde dehydrogenase;aspartate-beta-semialdehyde dehydrogenase;aspartate-semialdehyde dehydrogenase (EC 1.2.1.11), encoded by BVU_RS01045. Rhea 24287; KEGG R02291.

Subsystem: L-lysine biosynthesis II